KBase model GCF_000565175.1: Glycine, serine and threonine metabolism
Organism: Spiroplasma culicicola AES-1
6 reactions and 2 genes.
The model file names no subsystems; reactions are grouped by the subsystem or pathway that their identifiers have in BiGG, VMH, KEGG or MetaCyc, so a group may be only a fragment of its pathway.

1. 5,10-Methylenetetrahydrofolate:glycine hydroxymethyltransferase (rxn00692_c0), EC 2.1.2.1
   H2O + Glycine + 5-10-Methylenetetrahydrofolate ⇌ L-Serine + Tetrahydrofolate  (cytosol)
   Genes: SCULI_RS04415

2. O-phospho-L-serine phosphohydrolase (rxn00420_c0), EC 3.1.3.3
   H2O + phosphoserine → Phosphate + L-Serine  (cytosol)
   Genes: SCULI_RS05475

3. Succinyl-CoA:glycine C-succinyl-transferase(decarboxylating) (rxn00599_c0), EC 2.3.1.37
   Glycine + H+ + Succinyl-CoA → CoA + CO2 + 5-Aminolevulinate  (cytosol)

4. L-threonine ammonia-lyase (2-oxobutanoate-forming) (rxn00737_c0), EC 4.3.1.19
   L-Threonine → NH3 + 2-Oxobutyrate  (cytosol)

5. ATP:L-aspartate 4-phosphotransferase (rxn00337_c0), EC 2.7.2.4
   ATP + L-Aspartate → ADP + 4-Phospho-L-aspartate  (cytosol)

6. L-Aspartate-4-semialdehyde:NADP+ oxidoreductase (phosphorylating) (rxn01643_c0), EC 1.2.1.11
   NADPH + H+ + 4-Phospho-L-aspartate → NADP + Phosphate + L-Aspartate4-semialdehyde  (cytosol)

Genes: SCULI_RS04415, SCULI_RS05475